Pathway: Metabolic pathways - Sedimenticola thiotaurini (part 7 of 7)
KEGG pathway seds01100
Organism: Sedimenticola thiotaurini (Prokaryotes > Bacteria > other Gammaproteobacteria > Sedimenticola)
The steps and any description are KEGG's general ones. This genome's genes are matched to them by orthology.

[Further reactions]
- L-Alanine <=> Pyruvate. L-Alanine + NAD+ + H2O <=> Pyruvate + Ammonia + NADH + H+ (R00396, EC 1.4.1.1). Catalysed by alanine dehydrogenase: AAY24_17540.
- L-Alanine <=> D-Alanine (R00401, EC 5.1.1.1). Catalysed by alanine racemase: alr (AAY24_03275).
- Formylmethanofuran <=> Formate. Formylmethanofuran + H2O <=> Formate + Methanofuran (R08060, EC 1.2.7.12). Catalysed by formylmethanofuran dehydrogenase subunit A: AAY24_01715; formylmethanofuran dehydrogenase subunit B: AAY24_01720; formylmethanofuran dehydrogenase subunit C: AAY24_01625.
- Formate <=> CO2. Formate + NAD+ <=> H+ + CO2 + NADH (R00519, EC 1.17.1.9). Catalysed by formate dehydrogenase major subunit: AAY24_01570, AAY24_06920, AAY24_09110; formate dehydrogenase iron-sulfur subunit: AAY24_06915, AAY24_09105; formate dehydrogenase subunit delta: AAY24_06930; formate dehydrogenase subunit gamma: AAY24_06910; formate dehydrogenase beta subunit: AAY24_01575.
- 5,10-Methenyltetrahydromethanopterin <=> 5,10-Methylenetetrahydromethanopterin. 5,10-Methylenetetrahydromethanopterin + NADP+ <=> 5,10-Methenyltetrahydromethanopterin + NADPH (R08059, EC 1.5.1.-). Catalysed by methylene-tetrahydromethanopterin dehydrogenase: AAY24_01640.
- L-Arginine <=> D-Arginine (R00567, EC 5.1.1.10). Catalysed by amino-acid racemase: AAY24_15615.
- D-Arginine <=> 5-Guanidino-2-oxopentanoate. D-Arginine + 2-Oxo acid <=> 5-Guanidino-2-oxopentanoate + D-Amino acid (R02924, EC 2.6.1.21). Catalysed by D-alanine transaminase: AAY24_00365, AAY24_14270.
- Indole <=> L-Tryptophan. L-Serine + Indole <=> L-Tryptophan + H2O (R00674, EC 4.2.1.20). Catalysed by tryptophan synthase alpha chain: AAY24_06085; tryptophan synthase beta chain: AAY24_06090; tryptophan synthase beta chain: AAY24_15865.
- O-Phospho-L-serine <=> L-Cysteine. O-Phospho-L-serine + Hydrogen sulfide <=> L-Cysteine + Orthophosphate (R07274, EC 2.5.1.47). Catalysed by cysteine synthase: AAY24_13655.
- Thymine <=> Thymidine. Thymidine + Orthophosphate <=> Thymine + 2-Deoxy-D-ribose 1-phosphate (R01570, EC 2.4.2.2). Catalysed by purine/pyrimidine-nucleoside phosphorylase: AAY24_09905.
- dTTP <=> dTMP. dTTP + H2O <=> dTMP + Diphosphate (R11323, EC 3.6.1.9, 3.6.1.-). Catalysed by nucleoside triphosphate diphosphatase: mazG; nucleoside triphosphate pyrophosphatase: AAY24_11865.
- Thymidine <=> dTMP. dTMP + H2O <=> Thymidine + Orthophosphate (R01569, EC 3.1.3.5). Catalysed by 5'/3'-nucleotidase: AAY24_07450.
- 7,8-Diaminononanoate <=> 8-Amino-7-(carboxyamino)nonanoate. 7,8-Diaminononanoate + CO2 <=> 8-Amino-7-(carboxyamino)nonanoate (R12933, EC 6.3.3.3). Catalysed by dethiobiotin synthetase: AAY24_10325.
- 3-Hydroxypimeloyl-CoA <=> 3-Oxopimeloyl-CoA. 3-Hydroxypimeloyl-CoA + NAD+ <=> 3-Oxopimeloyl-CoA + NADH + H+ (R05305, EC 1.1.1.35). Catalysed by 3-hydroxyacyl-CoA dehydrogenase: AAY24_02085.
- 3-Oxopimeloyl-CoA <=> Glutaryl-CoA. 3-Oxopimeloyl-CoA + CoA <=> Glutaryl-CoA + Acetyl-CoA (R05586, EC 2.3.1.16). Catalysed by acetyl-CoA acyltransferase: AAY24_02080.
- Biotin <=> Biotinyl-5'-AMP. ATP + Biotin <=> Diphosphate + Biotinyl-5'-AMP (R01074, EC 6.3.4.15). Catalysed by BirA family transcriptional regulator, biotin operon repressor / biotin---[acetyl-CoA-carboxylase] ligase: AAY24_14715.
- Biotinyl-5'-AMP <=> Holo-[carboxylase]. Biotinyl-5'-AMP + Apo-[carboxylase] <=> AMP + Holo-[carboxylase] (R05145, EC 6.3.4.15). Catalysed by BirA family transcriptional regulator, biotin operon repressor / biotin---[acetyl-CoA-carboxylase] ligase: AAY24_14715.
- Urea-1-carboxylate <=> CO2. Urea-1-carboxylate + H2O <=> 2 CO2 + 2 Ammonia (R00005, EC 3.5.1.54). Catalysed by allophanate hydrolase: AAY24_17825.
- Urea <=> HCO3-. Urea + 2 H2O <=> HCO3- + 2 Ammonia (R13420, EC 3.5.1.5). Catalysed by urease subunit alpha: ureC (AAY24_00385); urease subunit gamma/beta: AAY24_00390.
- HCO3- <=> CO2. HCO3- + H+ <=> CO2 + H2O (R10092, EC 4.2.1.1). Catalysed by carbonic anhydrase: AAY24_00985, AAY24_13555.
- S-Adenosyl-L-homocysteine <=> S-Inosyl-L-homocysteine. S-Adenosyl-L-homocysteine + H2O <=> S-Inosyl-L-homocysteine + Ammonia (R00193, EC 3.5.4.28). Catalysed by 5-methylthioadenosine/S-adenosylhomocysteine deaminase: AAY24_04605.
- 7,8-Dihydrobiopterin <=> Biopterin. 7,8-Dihydrobiopterin + NADP+ <=> Biopterin + NADPH + H+ (R12644, EC 1.5.1.33). Catalysed by pteridine reductase: AAY24_15445.
- Tetrahydrobiopterin <=> Biopterin. Tetrahydrobiopterin + 2 NADP+ <=> Biopterin + 2 NADPH + 2 H+ (R01812, EC 1.5.1.33). Catalysed by pteridine reductase: AAY24_15445.
- 4a-Hydroxytetrahydrobiopterin <=> Dihydrobiopterin. 4a-Hydroxytetrahydrobiopterin <=> Dihydrobiopterin + H2O (R04734, EC 4.2.1.96). Catalysed by 4a-hydroxytetrahydrobiopterin dehydratase: AAY24_03575.
- Tetrahydrobiopterin <=> 7,8-Dihydrobiopterin. Tetrahydrobiopterin + NADP+ <=> 7,8-Dihydrobiopterin + NADPH + H+ (R11765, EC 1.5.1.3, 1.5.1.33). Catalysed by dihydrofolate reductase: AAY24_14095; pteridine reductase: AAY24_15445.
- O-Acetyl-L-serine <=> S-Sulfo-L-cysteine. O-Acetyl-L-serine + Thiosulfate <=> S-Sulfo-L-cysteine + Acetate (R03132, EC 2.5.1.144). Catalysed by S-sulfo-L-cysteine synthase (O-acetyl-L-serine-dependent): AAY24_03945.
- L-2,4-Diaminobutanoate <=> 1,3-Diaminopropane. L-2,4-Diaminobutanoate <=> 1,3-Diaminopropane + CO2 (R07650, EC 4.1.1.86). Catalysed by L-2,4-diaminobutyrate decarboxylase: AAY24_16010.
- Reduced FMN <=> Dimethylbenzimidazole. Reduced FMN + Oxygen <=> Dimethylbenzimidazole + D-Erythrose 4-phosphate + H2O (R09083, EC 1.13.11.79). Catalysed by 5,6-dimethylbenzimidazole synthase: AAY24_03460.
- Reduced FMN <=> Prenylated FMNH2. Dimethylallyl phosphate + Reduced FMN <=> Prenylated FMNH2 + Orthophosphate (R11225, EC 2.5.1.129). Catalysed by flavin prenyltransferase: AAY24_11050.
- 5,6,7,8-Tetrahydromethanopterin + Formaldehyde <=> 5,10-Methylenetetrahydromethanopterin. 5,6,7,8-Tetrahydromethanopterin + Formaldehyde <=> 5,10-Methylenetetrahydromethanopterin + H2O (R08058, EC 4.2.1.147). Catalysed by 5,6,7,8-tetrahydromethanopterin hydro-lyase: AAY24_01665.
- Trimethylamine <=> Trimethylamine N-oxide. Trimethylamine + 2 Ferricytochrome c + H2O <=> Trimethylamine N-oxide + 2 Ferrocytochrome c + 2 H+ (R02560, EC 1.7.2.3). Catalysed by trimethylamine-N-oxide reductase (cytochrome c): AAY24_10755.
- Molybdoenzyme molybdenum cofactor <=> Guanylyl molybdenum cofactor. Molybdoenzyme molybdenum cofactor + GTP <=> Guanylyl molybdenum cofactor + Diphosphate (R11581, EC 2.7.7.77). Catalysed by molybdenum cofactor guanylyltransferase: AAY24_09975.
- 5-Oxoproline <=> L-Glutamate. ATP + 5-Oxoproline + 2 H2O <=> ADP + Orthophosphate + L-Glutamate (R00251, EC 3.5.2.9). Catalysed by 5-oxoprolinase (ATP-hydrolysing): AAY24_00200.
- Propanoate <=> Propanoyl-CoA. ATP + Propanoate + CoA <=> ADP + Orthophosphate + Propanoyl-CoA (R00920, EC 6.2.1.13). Catalysed by acetate---CoA ligase (ADP-forming): AAY24_06270.
- Propanoate <=> Propanoyl-CoA. ATP + Propanoate + CoA <=> AMP + Diphosphate + Propanoyl-CoA (R00925, EC 6.2.1.1, 6.2.1.17). Catalysed by acetyl-CoA synthetase: AAY24_00300, AAY24_16920, AAY24_17725; propionyl-CoA synthetase: prpE (AAY24_13525).
- Propanoate <=> Propanoyl phosphate. ATP + Propanoate <=> ADP + Propanoyl phosphate (R01353, EC 2.7.2.1). Catalysed by acetate kinase: AAY24_01310.
- D-Tagatose 6-phosphate <=> D-Tagatose 1,6-bisphosphate. D-Tagatose 6-phosphate + ATP <=> D-Tagatose 1,6-bisphosphate + ADP (R03236, EC 2.7.1.11). Catalysed by ATP-dependent phosphofructokinase / diphosphate-dependent phosphofructokinase: AAY24_11900, AAY24_12760.
- myo-Inositol 4-phosphate <=> myo-Inositol. myo-Inositol 4-phosphate + H2O <=> myo-Inositol + Orthophosphate (R01186, EC 3.1.3.25). Catalysed by myo-inositol-1(or 4)-monophosphatase: AAY24_08665, AAY24_15545.
- N-Carbamoylputrescine <=> Putrescine. N-Carbamoylputrescine + H2O <=> Putrescine + CO2 + Ammonia (R01152, EC 3.5.1.53). Catalysed by N-carbamoylputrescine amidase: AAY24_03605.
- Agmatine <=> N1-[(S)-3-amino-3-carboxypropyl]agmatine. N1-[(S)-3-amino-3-carboxypropyl]agmatine + NADP+ + H2O <=> Agmatine + L-Aspartate 4-semialdehyde + NADPH + H+ (R13291, EC 1.5.1.55). Catalysed by carboxyaminopropylagmatine dehydrogenase: AAY24_13860.
- N1-[(S)-3-amino-3-carboxypropyl]agmatine <=> N1-(3-Aminopropyl)agmatine. N1-[(S)-3-amino-3-carboxypropyl]agmatine <=> N1-(3-Aminopropyl)agmatine + CO2 (R13284, EC 4.1.1.127). Catalysed by carboxyaminopropylagmatine decarboxylase: AAY24_13855.
- L-Glutamate 5-semialdehyde <=> L-Glutamate. L-Glutamate 5-semialdehyde + NAD+ + H2O <=> L-Glutamate + NADH + H+ (R00245, EC 1.2.1.88). Catalysed by RHH-type transcriptional regulator, proline utilization regulon repressor / proline dehydrogenase / delta 1-pyrroline-5-carboxylate dehydrogenase: AAY24_02695.
- sn-Glycerol 3-phosphate <=> Glycerone phosphate. sn-Glycerol 3-phosphate + NAD+ <=> Glycerone phosphate + NADH + H+ (R00842, EC 1.1.1.94). Catalysed by glycerol-3-phosphate dehydrogenase (NAD(P)+): AAY24_12805.
- sn-Glycerol 3-phosphate <=> Glycerone phosphate. sn-Glycerol 3-phosphate + NADP+ <=> Glycerone phosphate + NADPH + H+ (R00844, EC 1.1.1.94). Catalysed by glycerol-3-phosphate dehydrogenase (NAD(P)+): AAY24_12805.
- sn-Glycerol 3-phosphate <=> Glycerol. ATP + Glycerol <=> ADP + sn-Glycerol 3-phosphate (R00847, EC 2.7.1.30). Catalysed by glycerol kinase: AAY24_04445.
- sn-Glycerol 3-phosphate <=> Glycerone phosphate. sn-Glycerol 3-phosphate + FAD <=> Glycerone phosphate + FADH2 (R00848, EC 1.1.5.3). Catalysed by glycerol-3-phosphate dehydrogenase subunit C: AAY24_01200.
- sn-Glycerol 3-phosphate <=> 1-Acyl-sn-glycerol 3-phosphate. Acyl phosphate + sn-Glycerol 3-phosphate <=> 1-Acyl-sn-glycerol 3-phosphate + Orthophosphate (R12241, EC 2.3.1.275). Catalysed by acyl phosphate:glycerol-3-phosphate acyltransferase: AAY24_15430.
- 1,2-Diacyl-sn-glycerol <=> Phosphatidate. ATP + 1,2-Diacyl-sn-glycerol <=> ADP + Phosphatidate (R02240, EC 2.7.1.107). Catalysed by diacylglycerol kinase (ATP): AAY24_13970.
- Ethanolamine <=> Acetaldehyde. Ethanolamine <=> Acetaldehyde + Ammonia (R00749, EC 4.3.1.7). Catalysed by ethanolamine ammonia-lyase large subunit: AAY24_03100; ethanolamine ammonia-lyase small subunit: AAY24_03105; ethanolamine utilization protein EutA: eutA (AAY24_03095).
- CDP-diacylglycerol <=> Phosphatidylglycerophosphate. CDP-diacylglycerol + sn-Glycerol 3-phosphate <=> CMP + Phosphatidylglycerophosphate (R01801, EC 2.7.8.5). Catalysed by CDP-diacylglycerol---glycerol-3-phosphate 3-phosphatidyltransferase: AAY24_04855.
- Phosphatidylglycerophosphate <=> Phosphatidylglycerol. Phosphatidylglycerophosphate + H2O <=> Phosphatidylglycerol + Orthophosphate (R02029, EC 3.1.3.27). Catalysed by phosphatidylglycerophosphatase A: AAY24_16910.
- CDP-diacylglycerol + Phosphatidylglycerol <=> Cardiolipin. Phosphatidylglycerol + CDP-diacylglycerol <=> Cardiolipin + CMP (R02030, EC 2.7.8.41). Catalysed by cardiolipin synthase (CMP-forming): AAY24_08055.
- D-Ornithine <=> 5-Amino-2-oxopentanoic acid. D-Ornithine + 2-Oxo acid <=> 5-Amino-2-oxopentanoic acid + D-Amino acid (R02459, EC 2.6.1.21). Catalysed by D-alanine transaminase: AAY24_00365, AAY24_14270.
- Glutathione <=> Cys-Gly. Glutathione + H2O <=> Cys-Gly + L-Glutamate (R00494, EC 3.4.19.13). Catalysed by gamma-glutamyltranspeptidase / glutathione hydrolase: AAY24_12095, AAY24_16415.
- Cys-Gly <=> Glycine + L-Cysteine. Cys-Gly + H2O <=> L-Cysteine + Glycine (R00899, EC 3.4.11.1, 3.4.11.2, 3.4.13.-). Catalysed by leucyl aminopeptidase: AAY24_17065; aminopeptidase N: pepN (AAY24_17390); dipeptidase D: AAY24_03590.
- Glutathione <=> (5-L-Glutamyl)-L-amino acid. Glutathione + L-Amino acid <=> Cys-Gly + (5-L-Glutamyl)-L-amino acid (R01262, EC 2.3.2.2). Catalysed by gamma-glutamyltranspeptidase / glutathione hydrolase: AAY24_12095, AAY24_16415.
- Glutathione <=> R-S-Glutathione. RX + Glutathione <=> Halide + R-S-Glutathione (R03522, EC 2.5.1.18). Catalysed by glutathione S-transferase: AAY24_04095, AAY24_08720, AAY24_15560.
- R-S-Glutathione <=> R-S-Cysteinylglycine. R-S-Glutathione + H2O <=> R-S-Cysteinylglycine + L-Glutamate (R03916, EC 2.3.2.2). Catalysed by gamma-glutamyltranspeptidase / glutathione hydrolase: AAY24_12095, AAY24_16415.
- R-S-Cysteinylglycine <=> S-Substituted L-cysteine. R-S-Cysteinylglycine + H2O <=> S-Substituted L-cysteine + Glycine (R04951, EC 3.4.11.1, 3.4.11.2, 3.4.13.-). Catalysed by leucyl aminopeptidase: AAY24_17065; aminopeptidase N: pepN; dipeptidase D: AAY24_03590.
- Glutathione disulfide <=> Glutathione. 2 Glutathione + NADP+ <=> Glutathione disulfide + NADPH + H+ (R00115, EC 1.8.1.7). Catalysed by glutathione reductase (NADPH): AAY24_05275.
- Tetrathionate <=> Thiosulfate. Tetrathionate + 2 e- <=> 2 Thiosulfate (R10150). Catalysed by tetrathionate reductase subunit A: AAY24_00790; tetrathionate reductase subunit B: AAY24_00800; tetrathionate reductase subunit C: AAY24_00795.
- L-Fuculose 1-phosphate <=> Glycerone phosphate. L-Fuculose 1-phosphate <=> Glycerone phosphate + (S)-Lactaldehyde (R02262, EC 4.1.2.17). Catalysed by L-fuculose-phosphate aldolase: AAY24_07195.
- Trithionate <=> HSO3-. Trithionate + HO- + NAD+ + 2 H2O <=> 3 HSO3- + NADH + H+ (R00295, EC 1.8.1.22). Catalysed by dissimilatory sulfite reductase alpha subunit: AAY24_10390, AAY24_17300; dissimilatory sulfite reductase beta subunit: AAY24_17305; dissimilatory sulfite reductase flavoprotein subunit: AAY24_17340.
- L-Asparagine <=> L-Aspartate. L-Asparagine + H2O <=> L-Aspartate + Ammonia (R00485, EC 3.5.1.1). Catalysed by L-asparaginase: AAY24_05850.
- L-Asparagine <=> L-Aspartate. ATP + L-Aspartate + L-Glutamine + H2O <=> AMP + Diphosphate + L-Asparagine + L-Glutamate (R00578, EC 6.3.5.4). Catalysed by asparagine synthase (glutamine-hydrolysing): AAY24_00675, AAY24_04305, AAY24_04340, AAY24_15765, AAY24_18050.
- ITP <=> IMP. ITP + H2O <=> IMP + Diphosphate (R00720, EC 3.6.1.66). Catalysed by XTP/dITP diphosphohydrolase: AAY24_10515; nucleoside triphosphate diphosphatase: mazG.
- ITP <=> IDP. ATP + IDP <=> ADP + ITP (R00722, EC 2.7.4.6). Catalysed by nucleoside-diphosphate kinase: AAY24_08600.
- Ethanol <=> Acetaldehyde. Ethanol + NAD+ <=> Acetaldehyde + NADH + H+ (R00754, EC 1.1.1.1, 1.1.1.71). Catalysed by alcohol dehydrogenase: AAY24_03085.
- ADP-ribose <=> D-Ribose 5-phosphate. ADP-ribose + H2O <=> AMP + D-Ribose 5-phosphate (R01054, EC 3.6.1.13, 3.6.1.-). Catalysed by ADP-ribose diphosphatase: AAY24_17610; ADP compounds hydrolase: AAY24_11490.
- O-Acetyl-L-homoserine <=> L-Homocysteine. O-Acetyl-L-homoserine + Hydrogen sulfide <=> L-Homocysteine + Acetate (R01287, EC 2.5.1.49). Catalysed by O-acetylhomoserine (thiol)-lyase: AAY24_05345.
- 2-Oxosuccinamate <=> Oxaloacetate. 2-Oxosuccinamate + H2O <=> Oxaloacetate + Ammonia (R00348, EC 3.5.1.3). Catalysed by omega-amidase: AAY24_01380.
- Acyl-[acyl-carrier protein] <=> trans-2,3-Dehydroacyl-[acyl-carrier protein]. Acyl-[acyl-carrier protein] + NADP+ <=> trans-2,3-Dehydroacyl-[acyl-carrier protein] + NADPH + H+ (R01404, EC 1.3.1.10). Catalysed by enoyl-[acyl-carrier protein] reductase I: AAY24_07550.
- Cob(I)alamin <=> Cobamide coenzyme. ATP + Cob(I)alamin <=> Triphosphate + Cobamide coenzyme (R01492, EC 2.5.1.154, 2.5.1.17). Catalysed by cob(I)alamin adenosyltransferase: AAY24_15085; ethanolamine utilization cobalamin adenosyltransferase: AAY24_03050; cob(I)alamin adenosyltransferase: AAY24_16795.
- Deoxycytidine <=> dCMP. dCMP + H2O <=> Deoxycytidine + Orthophosphate (R01664, EC 3.1.3.5). Catalysed by 5'/3'-nucleotidase: AAY24_07450.
- (R)-S-Lactoylglutathione <=> (R)-Lactate. (R)-S-Lactoylglutathione + H2O <=> Glutathione + (R)-Lactate (R01736, EC 3.1.2.6). Catalysed by hydroxyacylglutathione hydrolase: AAY24_02160, AAY24_15005.
- O-Acetyl-L-homoserine <=> L-Homoserine. Acetyl-CoA + L-Homoserine <=> CoA + O-Acetyl-L-homoserine (R01776, EC 2.3.1.31). Catalysed by homoserine O-succinyltransferase/O-acetyltransferase: AAY24_14040.
- O-Acetyl-L-homoserine <=> L-Homocysteine. O-Acetyl-L-homoserine + Thiosulfate + Thioredoxin + H+ <=> L-Homocysteine + Sulfite + Thioredoxin disulfide + Acetate (R02026). Catalysed by O-acetylhomoserine (thiol)-lyase: AAY24_05345.
- Nicotinamide-beta-riboside <=> Nicotinamide D-ribonucleotide. Nicotinamide D-ribonucleotide + H2O <=> Nicotinamide-beta-riboside + Orthophosphate (R02323, EC 3.1.3.5). Catalysed by 5'/3'-nucleotidase: AAY24_07450.
- Nicotinamide D-ribonucleotide <=> NAD+. NAD+ + H2O <=> AMP + Nicotinamide D-ribonucleotide (R00103, EC 3.6.1.22, 3.6.1.9). Catalysed by NAD+ diphosphatase: AAY24_02660; nucleoside triphosphate diphosphatase: mazG.
- Nicotinamide D-ribonucleotide <=> NAD+. ATP + Nicotinamide D-ribonucleotide <=> Diphosphate + NAD+ (R00137, EC 2.7.7.18). Catalysed by nicotinate-nucleotide adenylyltransferase: AAY24_11840.
- Nicotinamide D-ribonucleotide <=> Nicotinate D-ribonucleotide. Nicotinamide D-ribonucleotide + H2O <=> Nicotinate D-ribonucleotide + Ammonia (R02322, EC 3.5.1.42). Catalysed by nicotinamide-nucleotide amidase: AAY24_17995.
- Deoxyuridine <=> dUMP. dUMP + H2O <=> Deoxyuridine + Orthophosphate (R02102, EC 3.1.3.5). Catalysed by 5'/3'-nucleotidase: AAY24_07450.
- (R)-S-Lactoylglutathione <=> Methylglyoxal. (R)-S-Lactoylglutathione <=> Glutathione + Methylglyoxal (R02530, EC 4.4.1.5). Catalysed by lactoylglutathione lyase: AAY24_12430.
- 3-Oxoacyl-[acyl-carrier protein] <=> (3R)-3-Hydroxyacyl-[acyl-carrier protein]. (3R)-3-Hydroxyacyl-[acyl-carrier protein] + NADP+ <=> 3-Oxoacyl-[acyl-carrier protein] + NADPH + H+ (R02767, EC 1.1.1.100). Catalysed by 3-oxoacyl-[acyl-carrier protein] reductase: fabG.
- (3R)-3-Hydroxyacyl-[acyl-carrier protein] <=> trans-2,3-Dehydroacyl-[acyl-carrier protein]. (3R)-3-Hydroxyacyl-[acyl-carrier protein] <=> trans-2,3-Dehydroacyl-[acyl-carrier protein] + H2O (R10208, EC 4.2.1.59). Catalysed by 3-hydroxyacyl-[acyl-carrier protein] dehydratase / trans-2-decenoyl-[acyl-carrier protein] isomerase: AAY24_08010; 3-hydroxyacyl-[acyl-carrier-protein] dehydratase: AAY24_01945.
- UDP-N-acetylmuramoyl-L-alanine <=> UDP-N-acetylmuramoyl-L-alanyl-D-glutamate. ATP + UDP-N-acetylmuramoyl-L-alanine + D-Glutamate <=> ADP + Orthophosphate + UDP-N-acetylmuramoyl-L-alanyl-D-glutamate (R02783, EC 6.3.2.9). Catalysed by UDP-N-acetylmuramoylalanine--D-glutamate ligase: murD (AAY24_09440).
- UDP-N-acetylmuramoyl-L-alanyl-gamma-D-glutamyl-L-lysine <=> UDPMurNAc(oyl-L-Ala-D-gamma-Glu-L-Lys-D-Ala-D-Ala). ATP + UDP-N-acetylmuramoyl-L-alanyl-gamma-D-glutamyl-L-lysine + D-Alanyl-D-alanine <=> ADP + Orthophosphate + UDPMurNAc(oyl-L-Ala-D-gamma-Glu-L-Lys-D-Ala-D-Ala) (R04573, EC 6.3.2.10). Catalysed by UDP-N-acetylmuramoyl-tripeptide--D-alanyl-D-alanine ligase: AAY24_09450.
- UDPMurNAc(oyl-L-Ala-D-gamma-Glu-L-Lys-D-Ala-D-Ala) <=> MurAc(oyl-L-Ala-D-gamma-Glu-L-Lys-D-Ala-D-Ala)-diphospho-undecaprenol. UDPMurNAc(oyl-L-Ala-D-gamma-Glu-L-Lys-D-Ala-D-Ala) + di-trans,poly-cis-Undecaprenyl phosphate <=> UMP + MurAc(oyl-L-Ala-D-gamma-Glu-L-Lys-D-Ala-D-Ala)-diphospho-undecaprenol (R05629, EC 2.7.8.13). Catalysed by phospho-N-acetylmuramoyl-pentapeptide-transferase: AAY24_09445.
- MurAc(oyl-L-Ala-D-gamma-Glu-L-Lys-D-Ala-D-Ala)-diphospho-undecaprenol <=> Undecaprenyl-diphospho-N-acetylmuramoyl-(N-acetylglucosamine)-L-alanyl-gamma-D-glutamyl-L-lysyl-D-alanyl-D-alanine. MurAc(oyl-L-Ala-D-gamma-Glu-L-Lys-D-Ala-D-Ala)-diphospho-undecaprenol + UDP-N-acetyl-alpha-D-glucosamine <=> Undecaprenyl-diphospho-N-acetylmuramoyl-(N-acetylglucosamine)-L-alanyl-gamma-D-glutamyl-L-lysyl-D-alanyl-D-alanine + UDP (R05662, EC 2.4.1.227). Catalysed by UDP-N-acetylglucosamine--N-acetylmuramyl-(pentapeptide) pyrophosphoryl-undecaprenol N-acetylglucosamine transferase: murG.
- XTP <=> Xanthosine 5'-phosphate. XTP + H2O <=> Xanthosine 5'-phosphate + Diphosphate (R02720, EC 3.6.1.66). Catalysed by XTP/dITP diphosphohydrolase: AAY24_10515.
- Pantetheine <=> Pantetheine 4'-phosphate. ATP + Pantetheine <=> ADP + Pantetheine 4'-phosphate (R02971, EC 2.7.1.33). Catalysed by type III pantothenate kinase: AAY24_14720.
- UDP-N-acetylmuramoyl-L-alanine <=> UDP-N-acetylmuramate. ATP + UDP-N-acetylmuramate + L-Alanine <=> ADP + Orthophosphate + UDP-N-acetylmuramoyl-L-alanine (R03193, EC 6.3.2.8). Catalysed by UDP-N-acetylmuramate--alanine ligase: murC (AAY24_09425).
- 3'-AMP <=> Adenosine. 3'-AMP + H2O <=> Adenosine + Orthophosphate (R01562, EC 3.1.3.6). Catalysed by 5'/3'-nucleotidase: AAY24_07450.
- 3'-UMP <=> Uridine. 3'-UMP + H2O <=> Uridine + Orthophosphate (R01877, EC 3.1.3.6). Catalysed by 5'/3'-nucleotidase: AAY24_07450.
- Carbamate <=> Carbamoyl phosphate. ATP + Carbamate <=> ADP + Carbamoyl phosphate (R01395, EC 6.3.5.5). Catalysed by carbamoyl-phosphate synthase large subunit: carB; carbamoyl-phosphate synthase small subunit: AAY24_08330.
- Glutaminyl-tRNA <=> L-Glutamine. ATP + L-Glutamine + tRNA(Gln) <=> AMP + Diphosphate + Glutaminyl-tRNA (R03652, EC 6.1.1.18). Catalysed by glutaminyl-tRNA synthetase: AAY24_05115.
- Phylloquinone <=> Phylloquinol. Phylloquinone + NADH + H+ <=> Phylloquinol + NAD+ (R03816, EC 1.6.5.2). Catalysed by NAD(P)H dehydrogenase (quinone): AAY24_08045, AAY24_11515.
- Glutaminyl-tRNA <=> L-Glutamyl-tRNA(Gln). Glutaminyl-tRNA + L-Glutamate + Orthophosphate + ADP <=> L-Glutamyl-tRNA(Gln) + L-Glutamine + ATP + H2O (R03905, EC 6.3.5.7). Catalysed by aspartyl-tRNA(Asn)/glutamyl-tRNA(Gln) amidotransferase subunit A: AAY24_14320; aspartyl-tRNA(Asn)/glutamyl-tRNA(Gln) amidotransferase subunit B: gatB (AAY24_14325); aspartyl-tRNA(Asn)/glutamyl-tRNA(Gln) amidotransferase subunit C: AAY24_14315.
- 3'-CMP <=> Cytidine. 3'-CMP + H2O <=> Cytidine + Orthophosphate (R02370, EC 3.1.3.6). Catalysed by 5'/3'-nucleotidase: AAY24_07450.
- 3-Hydroxyisovaleryl-CoA <=> 3-Methylcrotonyl-CoA. 3-Hydroxyisovaleryl-CoA <=> 3-Methylcrotonyl-CoA + H2O (R04137, EC 4.2.1.17). Catalysed by enoyl-CoA hydratase: AAY24_10205.
- (2S,3S)-3-Hydroxy-2-methylbutanoyl-CoA <=> 2-Methylbut-2-enoyl-CoA. (2S,3S)-3-Hydroxy-2-methylbutanoyl-CoA <=> 2-Methylbut-2-enoyl-CoA + H2O (R04204, EC 4.2.1.17). Catalysed by enoyl-CoA hydratase: AAY24_10205.
- 2-Methylbut-2-enoyl-CoA <=> (S)-2-Methylbutanoyl-CoA. (S)-2-Methylbutanoyl-CoA + Acceptor <=> 2-Methylbut-2-enoyl-CoA + Reduced acceptor (R03172, EC 1.3.8.1). Catalysed by butyryl-CoA dehydrogenase: AAY24_02535.
- 3-(3-Hydroxyphenyl)propanoic acid <=> 3-(2,3-Dihydroxyphenyl)propanoate. 3-(3-Hydroxyphenyl)propanoic acid + Oxygen + NADH + H+ <=> 3-(2,3-Dihydroxyphenyl)propanoate + H2O + NAD+ (R06786, EC 1.14.13.127). Catalysed by 3-(3-hydroxy-phenyl)propionate hydroxylase: AAY24_02880.
- Selenohomocysteine <=> L-Selenomethionine. Selenohomocysteine + 5-Methyltetrahydropteroyltri-L-glutamate <=> L-Selenomethionine + Tetrahydropteroyltri-L-glutamate (R09365, EC 2.1.1.13). Catalysed by 5-methyltetrahydrofolate--homocysteine methyltransferase: AAY24_13460.
- L-Selenomethionine <=> Methaneselenol. L-Selenomethionine + H2O <=> Methaneselenol + Ammonia + 2-Oxobutanoate (R04770, EC 4.4.1.11). Catalysed by methionine-gamma-lyase: AAY24_00345.
- L-Selenomethionine <=> Selenomethionyl-tRNA(Met). ATP + L-Selenomethionine + tRNA(Met) <=> AMP + Diphosphate + Selenomethionyl-tRNA(Met) (R04773, EC 6.1.1.10). Catalysed by methionyl-tRNA synthetase: metG (AAY24_08090).
- Guanosine 3'-phosphate <=> Guanosine. Guanosine 3'-phosphate + H2O <=> Guanosine + Orthophosphate (R02148, EC 3.1.3.6). Catalysed by 5'/3'-nucleotidase: AAY24_07450.
- trans-3-Chloro-2-propene-1-ol <=> trans-1,3-Dichloropropene. trans-1,3-Dichloropropene + H2O <=> trans-3-Chloro-2-propene-1-ol + Hydrochloric acid (R05367, EC 3.8.1.5). Catalysed by haloalkane dehalogenase: AAY24_10760.
- cis-3-Chloro-2-propene-1-ol <=> cis-1,3-Dichloropropene. cis-1,3-Dichloropropene + H2O <=> cis-3-Chloro-2-propene-1-ol + Hydrochloric acid (R05368, EC 3.8.1.5). Catalysed by haloalkane dehalogenase: AAY24_10760.
- 2-Chloroethanol <=> 1,2-Dichloroethane. 1,2-Dichloroethane + H2O <=> 2-Chloroethanol + Hydrochloric acid (R05284, EC 3.8.1.5). Catalysed by haloalkane dehalogenase: AAY24_10760.
- Chloroacetic acid <=> Glycolate. Chloroacetic acid + H2O <=> Glycolate + Hydrochloric acid (R05287, EC 3.8.1.2). Catalysed by 2-haloacid dehalogenase: AAY24_11935.
- Propan-2-ol <=> Acetone. Propan-2-ol + NAD+ <=> Acetone + NADH + H+ (R10703, EC 1.1.1.-). Catalysed by alcohol dehydrogenase: AAY24_08510.
- (S)-2-Aminobutanoate <=> 2-Oxobutanoate. (S)-2-Aminobutanoate + 2-Oxoglutarate <=> 2-Oxobutanoate + L-Glutamate (R10991, EC 2.6.1.42). Catalysed by branched-chain amino acid aminotransferase: AAY24_11440.
- (S)-2-Aminobutanoate <=> gamma-L-Glutamyl-L-2-aminobutyrate. ATP + L-Glutamate + (S)-2-Aminobutanoate <=> ADP + Orthophosphate + gamma-L-Glutamyl-L-2-aminobutyrate (R10993, EC 6.3.2.2). Catalysed by glutamate---cysteine ligase: AAY24_00630.
- gamma-L-Glutamyl-L-2-aminobutyrate <=> Ophthalmate. ATP + gamma-L-Glutamyl-L-2-aminobutyrate + Glycine <=> ADP + Orthophosphate + Ophthalmate (R10994, EC 6.3.2.3). Catalysed by glutathione synthase: AAY24_09750.
- H. pylori KDO2-lipid IVA <=> Stearoyl-KDO2-lipid IVA. Octadecanoyl-[acyl-carrier protein] + H. pylori KDO2-lipid IVA <=> Stearoyl-KDO2-lipid IVA + Acyl-carrier protein (R12193, EC 2.3.1.-). Catalysed by Kdo2-lipid IVA lauroyltransferase/acyltransferase: AAY24_11400, AAY24_17240.
- Acyl-[acyl-carrier protein] <=> Acyl phosphate. Acyl-[acyl-carrier protein] + Orthophosphate <=> Acyl phosphate + Acyl-carrier protein (R12240, EC 2.3.1.274). Catalysed by phosphate acyltransferase: AAY24_03765.
- Acyl-[acyl-carrier protein] + Malonyl-[acyl-carrier protein] <=> 3-Oxoacyl-[acyl-carrier protein] + CO2 + Acyl-carrier protein (R02768, EC 2.3.1.179). Catalysed by 3-oxoacyl-[acyl-carrier-protein] synthase II: AAY24_03785, AAY24_06200.
- 1,3,4,6-Tetrachloro-1,4-cyclohexadiene + H2O <=> 2,4,5-Trichloro-2,5-cyclohexadiene-1-ol + Hydrochloric acid (R05369, EC 3.8.1.5). Catalysed by haloalkane dehalogenase: AAY24_10760.
- 2,4,5-Trichloro-2,5-cyclohexadiene-1-ol + H2O <=> 2,5-Dichloro-2,5-cyclohexadiene-1,4-diol + Hydrochloric acid (R05370, EC 3.8.1.5). Catalysed by haloalkane dehalogenase: AAY24_10760.

[Other genes on the map]
- AAY24_01490: cytochrome oxidase [K00404; EC 7.1.1.9]
- AAY24_01495: cytochrome oxidase subunit II [K00405]
- AAY24_01505: cytochrome C [K00406]
- AAY24_11700: hypothetical protein [K00411; EC 7.1.1.8]
- AAY24_11695: cytochrome B [K00412]
- AAY24_11690: cytochrome C [K00413]
- AAY24_12975: metal ABC transporter ATPase [K01535; EC 7.1.2.1]
- AAY24_13040: ATP synthase F0F1 subunit A [K02108]
- AAY24_13050: ATP synthase subunit B [K02109]
- AAY24_13045: ATP F0F1 synthase subunit C [K02110]
- AAY24_13060: ATP F0F1 synthase subunit alpha [K02111; EC 7.1.2.2, 7.2.2.1]
- AAY24_13070: ATP synthase F0F1 subunit beta [K02112; EC 7.1.2.2, 7.2.2.1]
- AAY24_13055: ATP synthase subunit delta [K02113]
- AAY24_13075: ATP synthase F0F1 subunit epsilon [K02114]
- AAY24_13065: ATP F0F1 synthase subunit gamma [K02115]
- AAY24_06605: ATP synthase subunit A [K02117; EC 7.1.2.2, 7.2.2.1]
- AAY24_06610: ATP synthase subunit B [K02118]
- AAY24_06580: hypothetical protein [K02119]
- AAY24_06615: ATPase [K02120]
- AAY24_06600: hypothetical protein [K02121]
- AAY24_03230: hypothetical protein [K02123]
- AAY24_06585: hypothetical protein [K02123]
- AAY24_06590: ATPase [K02124]
- AAY24_01830: hypothetical protein [K02258]
- AAY24_01545: hypothetical protein [K02274; EC 7.1.1.9]
- AAY24_01800: hypothetical protein [K02274; EC 7.1.1.9]
- AAY24_01835: cytochrome oxidase subunit I [K02274; EC 7.1.1.9]
- AAY24_01840: cytochrome oxidase [K02275; EC 7.1.1.9]
- AAY24_01825: MFS transporter [K02276; EC 7.1.1.9]
- AAY24_16355: cytochrome C oxidase subunit III [K02276; EC 7.1.1.9]
- AAY24_02965: oxidoreductase [K02641; EC 1.18.1.2]
- AAY24_10745: cytochrome C [K03532]
- AAY24_10750: hypothetical protein [K03533]
- AAY24_09460: cell division protein [K03587; EC 3.4.16.4]
- AAY24_06335: peptidoglycan transglycosylase [K03814; EC 2.4.99.28]
- AAY24_00105: penicillin-binding protein [K05365; EC 2.4.99.28, 3.4.16.4]
- AAY24_13350: peptidase [K05366; EC 2.4.99.28, 3.4.16.4]
- AAY24_14295: penicillin-binding protein [K05515; EC 3.4.16.4]
- AAY24_08350: hypothetical protein [K08738]
- AAY24_10065: hypothetical protein [K08738]
- AAY24_11265: cytochrome C [K08738]
- AAY24_07405: sterol-binding protein [K24843]

[Modules complete in this genome]
- Lysine biosynthesis, DAP aminotransferase pathway, aspartate => lysine (M00527)
- Valine/isoleucine biosynthesis, pyruvate => valine / 2-oxobutanoate => isoleucine (M00019)
- Serine biosynthesis, glycerate-3P => serine (M00020)
- Cysteine biosynthesis, serine => cysteine (M00021)
- Shikimate pathway, phosphoenolpyruvate + erythrose-4P => chorismate (M00022)
- Tryptophan biosynthesis, chorismate => tryptophan (M00023)
- Phenylalanine biosynthesis, chorismate => phenylpyruvate => phenylalanine (M00024)
- Tyrosine biosynthesis, chorismate => HPP => tyrosine (M00025)
- Tetrahydrofolate biosynthesis, GTP => THF (M00126)
- C10-C20 isoprenoid biosynthesis, bacteria (M00364)
- Histidine biosynthesis, PRPP => histidine (M00026)
- Ornithine biosynthesis, glutamate => ornithine (M00028)
- Adenine ribonucleotide biosynthesis, IMP => ADP,ATP (M00049)
- Guanine ribonucleotide biosynthesis, IMP => GDP,GTP (M00050)
- Pyrimidine ribonucleotide biosynthesis, UMP => UDP/UTP,CDP/CTP (M00052)
- Leucine degradation, leucine => acetoacetate + acetyl-CoA (M00036)
- beta-Oxidation, acyl-CoA synthesis (M00086)
- CMP-KDO biosynthesis, ribulose-5P => CMP-KDO (M00063)
- C1-unit interconversion, prokaryotes (M00140)
- NADH:quinone oxidoreductase, prokaryotes (M00144)
- Succinate dehydrogenase, prokaryotes (M00149)
- Citrate cycle, first carbon oxidation, oxaloacetate => 2-oxoglutarate (M00010)
- Citrate cycle, second carbon oxidation, 2-oxoglutarate => oxaloacetate (M00011)
- Glyoxylate cycle (M00012)
- Glycolysis, core module involving three-carbon compounds (M00002)
- PRPP biosynthesis, ribose-5P => PRPP (M00005)
- NAD biosynthesis, aspartate => quinolinate => NAD (M00115)
- Glutathione biosynthesis, glutamate => glutathione (M00118)
- Citrate cycle (TCA cycle, Krebs cycle) (M00009)
- Proline biosynthesis, glutamate => proline (M00015)
- Threonine biosynthesis, aspartate => homoserine => threonine (M00018)
- Coenzyme A biosynthesis, pantothenate => CoA (M00120)
- Heme biosynthesis, plants and bacteria, glutamate => heme (M00121)
- Biotin biosynthesis, pimeloyl-ACP/CoA => biotin (M00123)
- Propanoyl-CoA metabolism, propanoyl-CoA => succinyl-CoA (M00741)
- Denitrification, nitrate => nitrogen (M00529)
- Isoleucine biosynthesis, pyruvate => 2-oxobutanoate (M00535)
- Cytochrome bc1 complex respiratory unit (M00151)
- Cytochrome c oxidase, prokaryotes (M00155)
- Glycine cleavage system (M00621)
- Sulfur oxidation, SOX system, thiosulfate => sulfate (M00595)
- Isoleucine biosynthesis, threonine => 2-oxobutanoate => isoleucine (M00570)
- Pimeloyl-ACP biosynthesis, BioC-BioH pathway, malonyl-ACP => pimeloyl-ACP (M00572)
- F-type ATPase, prokaryotes and chloroplasts (M00157)
- Phosphate acetyltransferase-acetate kinase pathway, acetyl-CoA => acetate (M00579)
- Leucine biosynthesis, 2-oxoisovalerate => 2-oxoisocaproate (M00432)
- Fatty acid biosynthesis, elongation (M00083)
- CAM (Crassulacean acid metabolism), dark (M00168)
- Pyruvate oxidation, pyruvate => acetyl-CoA (M00307)
- Phosphatidylethanolamine (PE) biosynthesis, PA => PS => PE (M00093)
- Nitrogen fixation, nitrogen => ammonia (M00175)
- Arginine biosynthesis, ornithine => arginine (M00844)
- Siroheme biosynthesis, glutamyl-tRNA => siroheme (M00846)
- Lipoic acid biosynthesis, plants and bacteria, octanoyl-ACP => dihydrolipoyl-E2/H (M00881)
- Molybdenum cofactor biosynthesis, GTP => molybdenum cofactor (M00880)
- Proline degradation, proline => glutamate (M00970)
- UDP-GlcNAc biosynthesis, prokaryotes, Fru-6P => UDP-GlcNAc (M00909)
- Ubiquinone biosynthesis, O2-independent, prokaryotes, chorismate (+ polyprenyl-PP) => ubiquinol (M00989)
- UDP-MurNAc biosynthesis, Fru-6P => UDP-MurNAc (M00995)
- UDP-GalNAcA biosynthesis, UDP-GlcNAc => UDP-GalNAcA (M01036)
- PreQ1 biosynthesis, GTP => 7-Aminomethyl-7-deazaguanine (M00988)
- UDP-QuiNAc biosynthesis, UDP-GlcNAc => UDP-QuiNAc (M01009)
- UDP-MurNAc biosynthesis, anhMurNAc => UDP-MurNAc (M00996)
- Sulfide oxidation, sulfide => sulfur (M00985)
- GDP-Man biosynthesis, Fru-6P => GDP-Man (M01000)

[Related pathways]
- Glycolysis / Gluconeogenesis; Citrate cycle (TCA cycle); Pentose phosphate pathway; Pentose and glucuronate interconversions; Fructose and mannose metabolism; Galactose metabolism; Fatty acid biosynthesis; Fatty acid degradation; Ubiquinone and other terpenoid-quinone biosynthesis; Oxidative phosphorylation; Arginine biosynthesis; Purine metabolism; Pyrimidine metabolism; Alanine, aspartate and glutamate metabolism; Glycine, serine and threonine metabolism; Monobactam biosynthesis; Cysteine and methionine metabolism; Valine, leucine and isoleucine degradation; Valine, leucine and isoleucine biosynthesis; Lysine biosynthesis; Lysine degradation; Arginine and proline metabolism; Carbapenem biosynthesis; Histidine metabolism; Tyrosine metabolism; Phenylalanine metabolism; Chlorocyclohexane and chlorobenzene degradation; Benzoate degradation; Tryptophan metabolism; Phenylalanine, tyrosine and tryptophan biosynthesis; Novobiocin biosynthesis; beta-Alanine metabolism; Taurine and hypotaurine metabolism; Phosphonate and phosphinate metabolism; Selenocompound metabolism; Cyanoamino acid metabolism; D-Amino acid metabolism; Glutathione metabolism; Starch and sucrose metabolism; Amino sugar and nucleotide sugar metabolism; Streptomycin biosynthesis; Lipopolysaccharide biosynthesis; O-Antigen nucleotide sugar biosynthesis; Exopolysaccharide biosynthesis; Peptidoglycan biosynthesis; Teichoic acid biosynthesis; Glycerolipid metabolism; Inositol phosphate metabolism; Glycerophospholipid metabolism; alpha-Linolenic acid metabolism; Pyruvate metabolism; Chloroalkane and chloroalkene degradation; Aminobenzoate degradation; Glyoxylate and dicarboxylate metabolism; Nitrotoluene degradation; Propanoate metabolism; Styrene degradation; Butanoate metabolism; C5-Branched dibasic acid metabolism; One carbon pool by folate; Methane metabolism; Carbon fixation by Calvin cycle; Other carbon fixation pathways; Thiamine metabolism; Riboflavin metabolism; Vitamin B6 metabolism; Nicotinate and nicotinamide metabolism; Pantothenate and CoA biosynthesis; Biotin metabolism; Lipoic acid metabolism; Folate biosynthesis; Atrazine degradation; Porphyrin metabolism; Terpenoid backbone biosynthesis; Pinene, camphor and geraniol degradation; Nitrogen metabolism; Sulfur metabolism; Biosynthesis of various plant secondary metabolites; Biosynthesis of unsaturated fatty acids
